One subsystem of 2015_07_29_model (marichards/methanococcus), a genome-scale metabolic model of an organism or community that the file does not name: 27 reactions and 19 genes.

1. precorrin-6Y:NADP+ oxidoreductase, EC 1.3.1.54
   NADP + Precorrin_6B ⇌ H + Precorrin_6A + NADPH  (cytosol)
   Genes: mmp0599

2. Nicotinate-nucleotide:dimethylbenzimidazole, EC 2.4.2.21
   Dimethylbenzimidazole + Nicotinate_ribonucleotide ⇌ H + Niacin + alpha-Ribazole_5'-phosphate  (cytosol)
   Genes: mmp0338

3. alpha-ribazole 5-phosphate phosphatase, EC 3.1.3.73
   H2O + alpha-Ribazole_5'-phosphate → H + Phosphate + alpha-Ribazole  (cytosol)

4. sirohydrochlorin cobalt-lyase, EC 4.99.1.3
   Sirohydrochlorin + Co2 + H2 ⇌ Cobalt-precorrin_2  (cytosol)
   Genes: mmp0164

5. S-adenosyl-L-methionine:cobalt-factor-II C20-methyltransferase, EC 2.1.1.151
   S-Adenosyl-L-methionine + Cobalt-precorrin_2 ⇌ H + S-Adenosyl-homocysteine + Cobalt-precorrin_3  (cytosol)
   Genes: mmp0319

6. precorrin-3B C17-methyltransferase, EC 2.1.1.131
   S-Adenosyl-L-methionine + Cobalt-precorrin_3 ⇌ H + S-Adenosyl-homocysteine + Cobalt-precorrin_4  (cytosol)
   Genes: mmp0953

7. cobalt-precorrin-4 methyltransferase, EC 2.1.1.133
   S-Adenosyl-L-methionine + Cobalt-precorrin_4 ⇌ Cobalt-precorrin_5 + S-Adenosyl-homocysteine  (cytosol)
   Genes: mmp1662

8. rxn07586, EC 3.7.1.12
   H2O + Cobalt-precorrin_5 ⇌ H + Cobalt-precorrin_5B + Acetaldehyde  (cytosol)
   Genes: mmp1591

9. rxn07587, EC 2.1.1.195
   Cobalt-precorrin_5B + S-Adenosyl-L-methionine ⇌ H + S-Adenosyl-homocysteine + Cobalt-precorrin_6  (cytosol)
   Genes: mmp1203

10. precorrin-6A reductase, EC 1.3.1.54
   H + NADPH + Cobalt-precorrin_6 ⇌ NADP + Cobalt-precorrin_6B  (cytosol)
   Genes: mmp0599

11. rxn07588, EC 2.1.1.-, 2.1.1.132
   S-Adenosyl-L-methionine + Cobalt-precorrin_6B ⇌ H + S-Adenosyl-homocysteine + Cobalt-precorrin_7  (cytosol)
   Genes: mmp1227

12. rxn07589, EC 2.1.1.196
   S-Adenosyl-L-methionine + Cobalt-precorrin_7 ⇌ CO2 + S-Adenosyl-homocysteine + Cobalt-precorrin_8  (cytosol)
   Genes: mmp1221

13. precorrin-8X methylmutase, EC 5.4.1.2
   Cobalt-precorrin_8 ⇌ Cobyrinate  (cytosol)
   Genes: mmp0330

14. rxn06979, EC 6.3.1.-
   2 H2O + 2 ATP + 2 L-Glutamine + Cobyrinate ⇌ 2 H + 2 Phosphate + 2 ADP + 2 L-Glutamate + Cob(II)yrinate_diamide  (cytosol)
   Genes: mmp1478 or mmp1477 or mmp0028

15. cob(II)yrinic acid-a,c-diamide:FMN oxidoreductase, EC 1.16.8.1
   2 Cob(II)yrinate_diamide + FMNH2 → 2 H + FMN + 2 Cob(I)yrinate_diamide  (cytosol)
   Genes: mmp0115

16. Hydrogenobyrinate  <=> Hydrogenobyrinate a,c diamide
   H2O + 2 ATP + 2 L-Glutamine + Hydrogenobyrinate ⇌ 2 ADP + PPi + 2 L-Glutamate + Hydrogenobyrinate_diamide  (cytosol)
   Genes: mmp1478 or mmp1477 or mmp0028

17. S-Adenosyl-L-methionine:precorrin-4 C20-methyltransferase, EC 2.1.1.130
   H + Precorrin_2 + S-Adenosyl-L-methionine ⇌ S-Adenosyl-homocysteine + Precorrin_3A  (cytosol)
   Genes: mmp0319

18. S-Adenosyl-L-methionine:1-precorrin-6Y C5,15-methyltransferase, EC 2.1.1.132
   Precorrin_6B + 2 S-Adenosyl-L-methionine ⇌ 2 H + CO2 + 2 S-Adenosyl-homocysteine + Precorrin_8  (cytosol)
   Genes: mmp1227 or mmp1221

19. S-adenosyl-L-methionine:precorrin-4 C11 methyltransferase, EC 2.1.1.133
   S-Adenosyl-L-methionine + Precorrin_4 ⇌ H + S-Adenosyl-homocysteine + Precorrin_5  (cytosol)
   Genes: mmp1662

20. S-Adenosyl-L-methionine:uroporphyrin-III C-methyltransferase, EC 2.1.1.107
   2 S-Adenosyl-L-methionine + UroporphyrinogenIII ⇌ 2 H + 2 S-Adenosyl-homocysteine + Precorrin_2  (cytosol)
   Genes: mmp0966

21. S-Adenosyl-L-methionine:precorrin-3B C17-methyltransferase, EC 2.1.1.131
   S-Adenosyl-L-methionine + Precorrin_3B ⇌ 2 H + S-Adenosyl-homocysteine + Precorrin_4  (cytosol)
   Genes: mmp0953

22. L-threonine-O-3-phosphate carboxy-lyase, EC 4.1.1.81
   H + L-Threonine_phosphate → CO2 + R-1-Aminopropan-2-yl_phosphate  (cytosol)
   Genes: mmp0231

23. ATP:cobinamide Cobeta-adenosyltransferase, EC 2.5.1.17
   ATP + H2 + Cobinamide → 2 H + Triphosphate + Adenosyl_cobinamide  (cytosol)

24. Adenosyl cobinamide kinase, EC 2.7.1.156
   ATP + Adenosyl_cobinamide → H + ADP + Adenosyl_cobinamide_phosphate  (cytosol)

25. Adenosyl cobinamide phosphate guanyltransferase, EC 2.7.7.62
   H + GTP + Adenosyl_cobinamide_phosphate → PPi + Adenosylcobinamide-GDP  (cytosol)

26. adenosylcobyric acid:(R)-1-aminopropan-2-ol ligase (ADP-forming), EC 6.3.1.10
   H + Phosphate + ADP + Adenosyl_cobinamide → ATP + Adenosylcobyric_acid + 1-Aminopropan-2-ol  (cytosol)
   Genes: mmp0951

27. adenosylcobyric acid synthase (glutamine-hydrolysing), EC 6.3.5.10
   4 H2O + 4 ATP + 4 L-Glutamine + Adenosyl_cobyrinate_diamide → 4 H + 4 Phosphate + 4 ADP + 4 L-Glutamate + Adenosylcobyric_acid  (cytosol)
   Genes: mmp1215

Genes: mmp0599, mmp1591, mmp0319, mmp1221, mmp0338, mmp0330, mmp0164, mmp1203, mmp1227, mmp1662, mmp0966, mmp0231, mmp1478, mmp1477, mmp0028, mmp0953, mmp0951, mmp0115, mmp1215

Subsystem: Coenzyme B12 Biosynthesis